One subsystem of Path2Models BMID000000140559, a genome-scale metabolic model of Gordonia bronchialis (strain ATCC 25592 / DSM 43247 / JCM 3198 / NCTC 10667): 11 reactions and 12 genes.
The model assigns no subsystems; reactions are grouped by the KEGG pathway of their KEGG reaction, so a group may be only a fragment of its pathway. Arrows are two-way because the pipeline did not curate directions.

1. glycine oxidase, EC 1.4.3.19
   2-iminoacetate <=> glycine  (intracellular)
   Genes: Gbro_4390

2. L-cysteine:[ThiI] sulfurtransferase, EC 2.8.1.7
   L-cysteine zwitterion + [Enzyme]-cysteine <=> L-alanine zwitterion + [Enzyme]-S-sulfanylcysteine  (intracellular)
   Genes: Gbro_2386 or Gbro_3255

3. ATP:4-amino-2-methyl-5-phosphomethylpyrimidine phosphotransferase, EC 2.7.4.7
   2-Methyl-4-amino-5-hydroxymethylpyrimidine diphosphate + ADP <=> ATP + 4-amino-2-methyl-5-phosphonatomethylpyrimidine(2-)  (intracellular)
   Genes: Gbro_0649 or MetaCyc_GHJF_660_MONOMER

4. ATP:4-amino-5-hydroxymethyl-2-methylpyrimidine 5-phosphotransferase, EC 2.7.1.49
   H(+) + ADP + 4-amino-2-methyl-5-phosphonatomethylpyrimidine(2-) <=> ATP + 4-amino-5-hydroxymethyl-2-methylpyrimidine  (intracellular)
   Genes: Gbro_0649 or MetaCyc_GHJF_660_MONOMER

5. R03472
   4-amino-5-hydroxymethyl-2-methylpyrimidine <=> 5-amino-1-(5-phosphonato-D-ribosyl)imidazol-3-ium  (intracellular)
   Genes: Gbro_0650

6. 2-methyl-4-amino-5-hydroxymethylpyrimidine-diphosphate:4-methyl-5-(2-phosphoethyl)-thiazole 2-methyl-4-aminopyridine-5-methenyltransferase, EC 2.5.1.3
   H(+) + 2-Methyl-4-amino-5-hydroxymethylpyrimidine diphosphate + 4-methyl-5-(2-phosphonatooxyethyl)thiazole(2-) <=> diphosphate(3-) + thiamine(1+) monophosphate(2-)  (intracellular)
   Genes: Gbro_4391 or MetaCyc_GHJF_4433_MONOMER

7. ATP:thiamin-phosphate phosphotransferase, EC 2.7.4.16
   ATP + thiamine(1+) monophosphate(2-) <=> ADP + Thiamine diphosphate  (intracellular)
   Genes: Gbro_3206 or MetaCyc_GHJF_3242_MONOMER

8. Thiamin diphosphate phosphohydrolase, EC 3.6.1.15
   H2O + Thiamine diphosphate <=> H(+) + thiamine(1+) monophosphate(2-) + phosphate  (intracellular)
   Genes: Gbro_3206

9. 1-Deoxy-D-xylulose-5-phosphate pyruvate-lyase (carboxylating), EC 2.2.1.7
   H(+) + pyruvate + D-glyceraldehyde 3-phosphate <=> CO(2) + 1-deoxy-D-xylulose 5-phosphate(2-)  (intracellular)
   Genes: Gbro_2260 or MetaCyc_GHJF_2288_MONOMER

10. 2-(2-carboxy-4-methylthiazol-5-yl)ethyl phosphate isomerase, EC 5.3.99.10
   2-(2-carboxy-4-methylthiazol-5-yl)ethyl phosphate <=> (R,Z)- 2-(2-carboxy-4-methylthiazol-5(2H)-ylidene)ethyl phosphate  (intracellular)

11. ATP:4-methyl-5-(2-hydroxyethyl)-thiazole 2-phosphotransferase, EC 2.7.1.50
   H(+) + ADP + 4-methyl-5-(2-phosphonatooxyethyl)thiazole(2-) <=> ATP + 5-(2-hydroxyethyl)-4-methylthiazole  (intracellular)
   Genes: MetaCyc_GHJF_4433_MONOMER

Genes: Gbro_3206, MetaCyc_GHJF_3242_MONOMER, Gbro_4390, Gbro_2386, Gbro_3255, Gbro_0650, Gbro_0649, MetaCyc_GHJF_660_MONOMER, Gbro_4391, MetaCyc_GHJF_4433_MONOMER, Gbro_2260, MetaCyc_GHJF_2288_MONOMER

Subsystem: Thiamine metabolism